Biotin biosynthesis in Ralstonia pseudosolanacearum GMI1000
Subsystem of Ralstonia_solanacearum_GMI1000_SEED_model (yw595/SEED), a genome-scale metabolic model of Ralstonia pseudosolanacearum GMI1000. It holds 4 reactions and 5 genes.

- L-Alanine + H+ + Pimeloyl-CoA => CoA + CO2 + 8-Amino-7-oxononanoate in the cytosol. 6-Carboxyhexanoyl-CoA:L-alanine C-carboxyhexanoyltransferase (EC 2.3.1.47), encoded by (peg.1478) or (peg.4401).
- S-Adenosyl-L-methionine + 8-Amino-7-oxononanoate <=> 7-8-Diaminononanoate + S-Adenosyl-4-methylthio-2-oxobutanoate in the cytosol. S-Adenosyl-L-methionine:8-amino-7-oxononanoate aminotransferase (EC 2.6.1.62), encoded by peg.1477.
- ATP + CO2 + 7-8-Diaminononanoate => ADP + Phosphate + 3 H+ + Dethiobiotin in the cytosol. 7,8-Diaminononanoate:carbon-dioxide cyclo-ligase (EC 6.3.3.3), encoded by peg.1479.
- PPi + Biotinyl-5-AMP => ATP + H+ + BIOT in the cytosol. Biotin:CoA ligase (AMP-forming) (EC 6.2.1.11), encoded by peg.312.

Genes: peg.1478, peg.4401, peg.312, peg.1479, peg.1477